One subsystem of Gut microbiome atlas model msp_0555, a genome-scale metabolic model of [Subdoligranulum] sp. CAG:314 & CIM:MAG 76 (metagenomic species pangenome msp_0555): 6 reactions.
The model file names no subsystems; reactions are grouped by the subsystem or pathway that their identifiers have in BiGG, VMH, KEGG or MetaCyc, so a group may be only a fragment of its pathway.

- H2O + trans-2-Enoyl-OPC8-CoA → 3-Hydroxy-OPC8-CoA in the cytosol. rxn07679 (EC 4.2.1.17, 4.2.1.74), no gene assigned.
- NADH + H+ + 3-Oxo-OPC8-CoA → NAD + 3-Hydroxy-OPC8-CoA in the cytosol. rxn07680 (EC 1.1.1.35, 1.1.1.211), no gene assigned.
- H2O + trans-2-Enoyl-OPC6-CoA → 3-Hydroxy-OPC6-CoA in the cytosol. rxn07683 (EC 4.2.1.17, 4.2.1.74), no gene assigned.
- NADH + H+ + 3-Oxo-OPC6-CoA → NAD + 3-Hydroxy-OPC6-CoA in the cytosol. rxn07684 (EC 1.1.1.35, 1.1.1.211), no gene assigned.
- H2O + trans-2-Enoyl-OPC4-CoA → 3-Hydroxy-OPC4-CoA in the cytosol. rxn07687 (EC 4.2.1.17, 4.2.1.74), no gene assigned.
- NADH + H+ + 3-Oxo-OPC4-CoA → NAD + 3-Hydroxy-OPC4-CoA in the cytosol. rxn07688 (EC 1.1.1.35, 1.1.1.211), no gene assigned.

Subsystem: alpha-Linolenic acid metabolism